Path2Models BMID000000140448: Pantothenate and CoA biosynthesis
Organism: Coriobacterium glomerans (strain ATCC 49209 / DSM 20642 / JCM 10262 / PW2)
17 reactions and 19 genes.
The model assigns no subsystems; reactions are grouped by the KEGG pathway of their KEGG reaction, so a group may be only a fragment of its pathway. Arrows are two-way because the pipeline did not curate directions.

1. L-Valine:2-oxoglutarate aminotransferase, EC 2.6.1.42, 2.6.1.6
   3-methyl-2-oxobutanoate + L-glutamate ⇌ L-valine zwitterion + 2-oxoglutarate  (intracellular)
   Genes: Corgl_0086 or MetaCyc_GH6A_88_MONOMER

2. L-aspartate 1-carboxy-lyase (beta-alanine-forming), EC 4.1.1.11, 4.1.1.15
   H(+) + L-aspartate(1-) ⇌ CO(2) + beta-alanine zwitterion  (intracellular)
   Genes: Corgl_0847 or MetaCyc_GH6A_870_MONOMER

3. (R)-Pantoate:beta-alanine ligase (AMP-forming), EC 6.3.2.1
   H(+) + diphosphate(3-) + AMP + (R)-pantothenate ⇌ beta-alanine zwitterion + ATP + (R)-pantoate  (intracellular)
   Genes: Corgl_0846 or MetaCyc_GH6A_869_MONOMER

4. Pantothenate amidohydrolase, EC 3.5.1.22
   H2O + (R)-pantothenate ⇌ beta-alanine zwitterion + (R)-pantoate  (intracellular)
   Genes: Corgl_0846

5. (R)-Pantoate:NADP+ 2-oxidoreductase, EC 1.1.1.169
   H(+) + NADPH + 2-dehydropantoate ⇌ NADP(+) + (R)-pantoate  (intracellular)

6. N-[(R)-4'-Phosphopantothenoyl]-L-cysteine carboxy-lyase, EC 4.1.1.36
   H(+) + N-[(R)-4-phosphonatopantothenoyl]-L-cysteinate ⇌ CO(2) + D-pantetheine 4'-phosphate  (intracellular)
   Genes: Corgl_0916 or MetaCyc_GH6A_943_MONOMER

7. ATP:pantothenate 4'-phosphotransferase, EC 2.7.1.33, 2.7.1.34
   H(+) + D-pantetheine 4'-phosphate + ADP ⇌ pantetheine + ATP  (intracellular)
   Genes: Corgl_1730

8. ATP:pantetheine-4'-phosphate adenylyltransferase, EC 2.7.7.3
   H(+) + ATP + D-pantetheine 4'-phosphate ⇌ diphosphate(3-) + 3'-dephospho-CoA(2-)  (intracellular)
   Genes: Corgl_1058 or MetaCyc_GH6A_1087_MONOMER

9. ATP:dephospho-CoA 3'-phosphotransferase, EC 2.7.1.24
   H(+) + CoA + ADP ⇌ ATP + 3'-dephospho-CoA(2-)  (intracellular)
   Genes: Corgl_0617 or MetaCyc_GH6A_634_MONOMER

10. Dephospho-CoA nucleotidohydrolase, EC 3.6.1.9
   H2O + 3'-dephospho-CoA(2-) ⇌ 2 H(+) + AMP + D-pantetheine 4'-phosphate  (intracellular)
   Genes: Corgl_1058

11. [Acyl-carrier-protein] 4'-pantetheine-phosphohydrolase, EC 3.1.4.14
   H2O + holo-[acyl-carrier protein] ⇌ apo-[acyl-carrier protein] + D-pantetheine 4'-phosphate  (intracellular)

12. CoA:apo-[acyl-carrier-protein] pantetheinephosphotransferase, EC 2.7.8.-, 2.7.8.7
   CoA + apo-[acyl-carrier protein] ⇌ adenosine 3',5'-bisphosphate + holo-[acyl-carrier protein]  (intracellular)
   Genes: Corgl_0197 or MetaCyc_GH6A_205_MONOMER or MetaCyc_GH6A_591_MONOMER

13. (R)-4'-Phosphopantothenate:L-cysteine ligase, EC 6.3.2.5
   H(+) + diphosphate(3-) + AMP + N-[(R)-4-phosphonatopantothenoyl]-L-cysteinate ⇌ ATP + (R)-4'-phosphopantothenate + L-cysteine zwitterion  (intracellular)
   Genes: Corgl_0916

14. (R)-4'-Phosphopantothenate:L-cysteine ligase, EC 6.3.2.5
   (R)-4'-phosphopantothenate + L-cysteine zwitterion + CTP(3-) ⇌ H(+) + diphosphate(3-) + CMP + N-[(R)-4-phosphonatopantothenoyl]-L-cysteinate  (intracellular)
   Genes: Corgl_0916 or MetaCyc_GH6A_943_MONOMER

15. ATP:pantothenate 4'-phosphotransferase, EC 2.7.1.33
   H(+) + N-[(R)-4-phosphonatopantothenoyl]-L-cysteinate + ADP ⇌ ATP + N-[(R)-pantothenoyl]-L-cysteinate  (intracellular)
   Genes: Corgl_1730

16. ATP:pantothenate 4'-phosphotransferase, EC 2.7.1.33
   H(+) + (R)-4'-phosphopantothenate + ADP ⇌ ATP + (R)-pantothenate  (intracellular)
   Genes: Corgl_1730 or MetaCyc_GH6A_1780_MONOMER

17. 5,10-Methylenetetrahydrofolate:3-methyl-2-oxobutanoate hydroxymethyltransferase, EC 2.1.2.11
   (6R)-5,10-methylenetetrahydrofolate + H2O + 3-methyl-2-oxobutanoate ⇌ (6S)-5,6,7,8-tetrahydrofolate + 2-dehydropantoate  (intracellular)
   Genes: Corgl_0845 or MetaCyc_GH6A_868_MONOMER

Genes: Corgl_0086, MetaCyc_GH6A_88_MONOMER, Corgl_0846, MetaCyc_GH6A_869_MONOMER, Corgl_0847, MetaCyc_GH6A_870_MONOMER, Corgl_0617, MetaCyc_GH6A_634_MONOMER, Corgl_0197, MetaCyc_GH6A_205_MONOMER, MetaCyc_GH6A_591_MONOMER, Corgl_1730, Corgl_0916, MetaCyc_GH6A_943_MONOMER, MetaCyc_GH6A_1780_MONOMER, Corgl_0845, MetaCyc_GH6A_868_MONOMER, Corgl_1058, MetaCyc_GH6A_1087_MONOMER